Reactions with no subsystem in [Clostridium] sp. CAG:389 (metagenomic species pangenome msp_1139) (part 1 of 2)
Subsystem of Gut microbiome atlas model msp_1139, a genome-scale metabolic model of [Clostridium] sp. CAG:389 (metagenomic species pangenome msp_1139). It holds 363 reactions.

- NADH + H+ + CoA-disulfide -> NAD + 2 CoA in the cytosol. CoA:NAD+ oxidoreductase (EC 1.8.1.14), no gene assigned.
- Phosphate + PPi -> H2O + Triphosphate in the cytosol. Triphosphate phosphohydrolase (EC 3.6.1.25, 3.6.1.1), no gene assigned.
- AMP + H+ + Triphosphate <-> ADP + PPi in the cytosol. adenylate kinase (Inorganic triphosphate) (EC 2.7.4.3), no gene assigned.
- H2O + Adenosine 3-5-bisphosphate -> Phosphate + AMP + H+ in the cytosol. Adenosine 3',5'-bisphosphate 3'(2')-phosphohydrolase (EC 3.1.3.7), no gene assigned.
- D-glucose-6-phosphate <-> D-fructose-6-phosphate in the cytosol. D-Glucose-6-phosphate ketol-isomerase (EC 5.3.1.9), no gene assigned.
- PPi + D-fructose-6-phosphate -> Phosphate + H+ + D-fructose-1,6-bisphosphate in the cytosol. Pyrophosphate:D-fructose-6-phosphate 1-phosphotransferase (EC 2.7.1.90), no gene assigned.
- CTP + D-fructose-6-phosphate -> CDP + D-fructose-1,6-bisphosphate in the cytosol. CTP:D-fructose-6-phosphate 1-phosphotransferase (EC 2.7.1.11), no gene assigned.
- Phosphoenolpyruvate + CDP -> Pyruvate + CTP in the cytosol. CTP:pyruvate O2-phosphotransferase (EC 2.7.1.40), no gene assigned.
- H2O + Cystathionine <-> NH3 + Pyruvate + Homocysteine in the cytosol. Cystathionine L-homocysteine-lyase (deaminating) (EC 4.4.1.8), no gene assigned.
- TPP + ALCTT <-> Pyruvate + 2-Hydroxyethyl-ThPP in the cytosol. 2-Acetolactate pyruvate-lyase (carboxylating) (EC 2.2.1.6), no gene assigned.
- NADH + Pyruvate + H+ + L-Norvaline -> H2O + NAD + (2S)-2-{[1-(R)-Carboxyethyl]amino}pentanoate in the cytosol. (2S)-2-{[1-(R)-carboxyethyl]amino}pentanoate dehydrogenase (NAD+, (EC 1.5.1.28), no gene assigned.
- CoA + Pyruvate + Oxidizedferredoxin -> CO2 + Acetyl-CoA + H+ + Reducedferredoxin in the cytosol. rxn05938 (EC 1.2.7.1), no gene assigned.
- Acetyl-CoA + Maltose -> CoA + Acetyl-maltose in the cytosol. Acetyl-CoA:maltose O-acetyltransferase (EC 2.3.1.79), no gene assigned.
- Acetyl-CoA + Chloramphenicol -> CoA + Chloramphenicol 3-acetate in the cytosol. Acetyl-CoA:chloramphenicol O3-acetyltransferase (EC 2.3.1.28), no gene assigned.
- Acetyl-CoA + beta-D-Galactoside -> CoA + 6-Acetyl-beta-D-galactoside in the cytosol. Acyl-CoA:beta-D-galactoside 6-acetyltransferase (EC 2.3.1.18), no gene assigned.
- Acetyl-CoA + Carboxybiotin-carboxyl-carrier protein -> Malonyl-CoA + Holo-[carboxylase] in the cytosol. Acetyl-CoA:carbon-dioxide ligase (ADP-forming) (EC 6.4.1.2), no gene assigned.
- 54.613 H2O + 59.98 ATP + 0.001787 NAD + 4.5e-05 NADH + 0.000335 NADPH + 0.000112 NADP + 0.000168 CoA + 0.01128 NH3 + 0.000223 FAD + 0.000223 Pyridoxal phosphate + 0.000223 S-Adenosyl-L-methionine + 0.000279 Acetyl-CoA + 0.2557 L-Glutamate + 0.000223 Heme + 0.003008 Mn2+ + 0.5953 Glycine + 0.003008 Zn2+ + 0.4991 L-Alanine + 0.2091 GTP + 0.3334 L-Lysine + 0.2342 L-Aspartate + 0.000223 GSH + 0.00376 Sulfate + 0.2874 L-Arginine + 0.1298 CTP + 0.2557 L-Glutamine + 0.2097 L-Serine + 0.000223 TPP + 0.003008 Cu2+ + 0.1493 L-Methionine + 0.1401 UTP + 0.004512 Ca2+ + 0.05523 L-Tryptophan + 0.18 L-Phenylalanine + 0.134 L-Tyrosine + 3.1e-05 Malonyl-CoA + 9.8e-05 Succinyl-CoA + 0.08899 L-Cysteine + 0.000223 Tetrahydrofolate + 0.004512 Cl- + 0.4378 L-Leucine + 0.02481 dATP + 0.03327 Putrescine + 0.0921 L-Histidine + 0.000223 5-10-Methylenetetrahydrofolate + 0.2148 L-Proline + 0.2342 L-Asparagine + 0.003008 Co2+ + 0.4119 L-Valine + 0.2465 L-Threonine + 0.000223 10-Formyltetrahydrofolate + 0.000223 Chorismate + 0.000223 Riboflavin + 0.02561 dGTP + 0.007519 Mg + 0.006744 Spermidine + 0.2823 L-Isoleucine + 0.000223 5-Methyltetrahydrofolate + 0.02561 dCTP + 0.02481 TTP + 0.000223 Siroheme + 5.5e-05 Bactoprenyl diphosphate + 0.006767 Fe2+ + 0.006767 fe3 + 0.001345 two linked disacharide tripeptide murein units (uncrosslinked, middle of chain) + 0.000605 two disacharide linked murein units, tripeptide crosslinked tetrapeptide (A2pm->D-ala) (middle of chain) + 0.005381 two linked disacharide tetrapeptide murein units (uncrosslinked, middle of chain) + 0.005448 two disacharide linked murein units, tetrapeptide corsslinked tetrapeptide (A2pm->D-ala) (middle of chain) + 0.000673 three disacharide linked murein units (tetrapeptide crosslinked tetrapeptide (A2pm->D-ala) & tetrapeptide corsslinked tetrapeptide (A2pm->D-ala)) (middle of chain) -> 59.81 ADP + 58.8062 Phosphate + 0.7498 PPi + 59.81 H+ + Biomass in the cytosol. Biomass_Bacteria, no gene assigned.
- ATP + H2CO3 + Holo-[carboxylase] <-> ADP + Phosphate + H+ + Carboxybiotin-carboxyl-carrier protein in the cytosol. biotin-carboxyl-carrier-protein:carbon-dioxide ligase (ADP-forming) (EC 6.3.4.14), no gene assigned.
- Acetyl-CoA + D-Glucose -> CoA + 6-Acetyl-D-glucose in the cytosol. D-glucose O-acetyltransferase (EC 2.3.1.79), no gene assigned.
- Acetyl-CoA + Histone-L-lysine -> CoA + Acetylhistone in the cytosol. Acetyl-CoA:histone acetyltransferase (EC 2.3.1.48), no gene assigned.
- Acetyl-CoA + Phosphinothricin <-> CoA + N-Acetylphinothricin in the cytosol. acetyl-CoA:phosphinothricin N-acetyltransferase (EC 2.3.1.183), no gene assigned.
- NADP + H+ + Reducedferredoxin <-> NADPH + Oxidizedferredoxin in the cytosol. Ferredoxin:NADP+ oxidoreductase (EC 1.18.1.2), no gene assigned.
- 2 Oxidizedferredoxin + H2 -> 2 H+ + 2 Reducedferredoxin in the cytosol. Reduced ferredoxin:H+ oxidoreductase (EC 1.12.7.2), no gene assigned.
- CO2 + H+ + Succinyl-CoA + Reducedferredoxin <-> CoA + 2-Oxoglutarate + Oxidizedferredoxin in the cytosol. 2-oxoglutarate synthase (rev) (EC 1.2.7.3), no gene assigned.
- CoA + 2-Oxobutyrate + Oxidizedferredoxin <-> CO2 + H+ + Propionyl-CoA + Reducedferredoxin in the cytosol. 2-oxobutanoate:ferredoxin 2-oxidoreductase (CoA-propionylating) (EC 1.2.7.1, 1.2.7.2), no gene assigned.
- Pyruvate + H+ + Protein N-pros-phosphohistidine -> Phosphoenolpyruvate + Protein histidine in the cytosol. Phosphoenolpyruvate:protein-L-histidine N-pros-phosphotransferase (EC 2.7.3.9), no gene assigned.
- UDP + Phosphoenolpyruvate -> Pyruvate + UTP in the cytosol. UTP:pyruvate O2-phosphotransferase (EC 2.7.1.40), no gene assigned.
- CoA + Pyruvate + FMN + H+ -> CO2 + Acetyl-CoA + FMNH2 in the cytosol. PDH2 (EC 1.2.7.1), no gene assigned.
- 5-10-Methylenetetrahydrofolate + dUMP + FMNH2 <-> FMN + Tetrahydrofolate + dTMP in the cytosol. TMDSf (EC 2.1.1.45), no gene assigned.
- NAD + Tetrahydrofolate -> NADH + 3 H+ + Folate in the cytosol. 5,6,7,8-Tetrahydrofolate:NAD+ oxidoreductase (EC 1.5.1.3), no gene assigned.
- NADP + Tetrahydrofolate -> NADPH + 3 H+ + Folate in the cytosol. 5,6,7,8-Tetrahydrofolate:NADP+ oxidoreductase (EC 1.5.1.3), no gene assigned.
- Tetrahydrofolate + S-aminomethyldihydrolipoamide <-> NH3 + 5-10-Methylenetetrahydrofolate + Dihydrolipoamide in the cytosol. glycine-cleavage system (lipoamide) irreversible, mitochondrial (EC 2.1.2.10), no gene assigned.
- 5-10-Methylenetetrahydrofolate + FADH2 + tRNA UpsiC -> FAD + Tetrahydrofolate + tRNA TpsiC in the cytosol. 5,10-Methylenetetrahydrofolate:tRNA-UpsiC (EC 2.1.1.74), no gene assigned.
- H2O + Pyruvate + Glyceraldehyde3-phosphate -> Phosphate + CO2 + 1-Deoxy-D-xylulose in the cytosol. Hypothetical enzyme, no gene assigned.
- L-Tyrosine + L-Cysteine + 1-Deoxy-D-xylulose -> H2O + CO2 + NH3 + Pyruvate + 2 H+ + 4-Methyl-5--2-hydroxyethyl-thiazole + 4-Hydroxy-benzylalcohol in the cytosol. thiazole synthesis from xylulose, no gene assigned.
- Pyruvate + dCTP <-> Phosphoenolpyruvate + dCDP in the cytosol. rxn90004 (EC 2.7.1.40), no gene assigned.
- Phosphoenolpyruvate + IDP -> Pyruvate + ITP in the cytosol. ITP:pyruvate O2-phosphotransferase (EC 2.7.1.40), no gene assigned.
- Pyruvate + TTP <-> Phosphoenolpyruvate + dTDP in the cytosol. rxn90005 (EC 2.7.1.40), no gene assigned.
- ITP + D-fructose-6-phosphate -> IDP + D-fructose-1,6-bisphosphate in the cytosol. ITP:D-fructose-6-phosphate 1-phosphotransferase (EC 2.7.1.11), no gene assigned.
- AMP + ITP <-> ADP + IDP in the cytosol. adentylate kinase (ITP) (EC 2.7.4.3), no gene assigned.
- ITP + Sedoheptulose7-phosphate -> IDP + Sedoheptulose 1,7-bisphosphate in the cytosol. ITP:Sedoheptulose 7-phosphate 1-phosphotransferase (EC 2.7.1.11), no gene assigned.
- NAD + 4-Hydroxy-benzylalcohol <-> NADH + H+ + p-Hydroxybenzaldehyde in the cytosol. 4-hydroxy-benzyl-alcohol dehydrogenase, no gene assigned.
- UTP + D-fructose-6-phosphate -> UDP + D-fructose-1,6-bisphosphate in the cytosol. UTP:D-fructose-6-phosphate 1-phosphotransferase (EC 2.7.1.11), no gene assigned.
- UTP + Sedoheptulose7-phosphate -> UDP + Sedoheptulose 1,7-bisphosphate in the cytosol. UTP:Sedoheptulose 7-phosphate 1-phosphotransferase (EC 2.7.1.11), no gene assigned.
- UTP + N-Acetyl-D-glucosamine1-phosphate <-> PPi + UDP-N-acetyl-D-galactosamine in the cytosol. UDP-N-acetylglucosamine diphosphorylase (EC 2.7.7.23), no gene assigned.
- H2O + UDP-N-acetyl-D-galactosamine -> UMP + N-Acetyl-D-galactosamine 1-phosphate in the cytosol. UDP-N-acetyl-D-galactosamine pyrophosphohydrolase (periplasm) (EC 3.6.1.45), no gene assigned.
- Undecaprenylphosphate + UDP-N-acetylmuramoyl-L-alanyl-D-glutamyl-L-lysyl-D-alanyl-D-alanine <-> UMP + N-acetylmuramoyl-L-alanyl-D-glutamyl-L-lysyl-D-alanyl-D-alanine-diphosphoundecaprenol in the cytosol. UDPMurAc(oyl-L-Ala-D-gamma-Glu-L-Lys-D-Ala-D-Ala):undecaprenyl- (EC 2.7.8.13), no gene assigned.
- UDP-N-acetylglucosamine + N-acetylmuramoyl-L-alanyl-D-glutamyl-L-lysyl-D-alanyl-D-alanine-diphosphoundecaprenol <-> UDP + Undecaprenyl-diphospho-N-acetylmuramoyl-(N-acetylglucosamine)-L-alanyl-D-glutamyl-L-lysyl-D-alanyl-D-alanine in the cytosol. UDP-N-acetylglucosamine-N-acetylmuramyl-(pentapeptide)pyrophosphoryl-undecaprenol N-acetylglucosamine transferase (EC 2.4.1.227), no gene assigned.
- 2-Oxobutyrate + 2-Hydroxyethyl-ThPP -> TPP + 2-Aceto-2-hydroxybutanoate in the cytosol. (S)-2-Aceto-2-hydroxybutanoate pyruvate-lyase (carboxylating) (EC 2.2.1.6), no gene assigned.
- TPP + D-Xylulose5-phosphate <-> Glyceraldehyde3-phosphate + 2-(1,2-Dihydroxyethyl)-TPP in the cytosol. D-xylulose-5-phosphate:thiamin diphosphate (EC 2.2.1.1, 2.2.1.3), no gene assigned.
- TPP + Sedoheptulose7-phosphate <-> ribose-5-phosphate + 2-(1,2-Dihydroxyethyl)-TPP in the cytosol. D-Sedoheptulose-7-phosphate:thiamin diphosphate (EC 2.2.1.1), no gene assigned.
- CTP + Sedoheptulose7-phosphate -> CDP + Sedoheptulose 1,7-bisphosphate in the cytosol. CTP:Sedoheptulose 7-phosphate 1-phosphotransferase (EC 2.7.1.11), no gene assigned.
- CTP + 1,2-didodecanoyl-sn-glycerol 3-phosphate <-> PPi + CDP-1,2-didodecanoylglycerol in the cytosol. CDP-diacylglycerol synthetase (n-C12:0) (EC 2.7.7.41), no gene assigned.
- Glycerol-3-phosphate + CDP-1,2-didodecanoylglycerol <-> CMP + Phosphatidylglycerophosphate didodecanoyl in the cytosol. Phosphatidylglycerol synthase (n-C12:0) (EC 2.7.8.5), no gene assigned.
- CTP + 1,2-ditetradecanoyl-sn-glycerol 3-phosphate <-> PPi + CDP-1,2-ditetradecanoylglycerol in the cytosol. CDP-diacylglycerol synthetase (n-C14:0) (EC 2.7.7.41), no gene assigned.
- Glycerol-3-phosphate + CDP-1,2-ditetradecanoylglycerol <-> CMP + Phosphatidylglycerophosphate ditetradecanoyl in the cytosol. Phosphatidylglycerol synthase (n-C14:0) (EC 2.7.8.5), no gene assigned.
- CTP + 1,2-ditetradec-7-enoyl-sn-glycerol 3-phosphate <-> PPi + CDP-1,2-ditetradec-7-enoylglycerol in the cytosol. CDP-diacylglycerol synthetase (n-C14:1) (EC 2.7.7.41), no gene assigned.
- Glycerol-3-phosphate + CDP-1,2-ditetradec-7-enoylglycerol <-> CMP + Phosphatidylglycerophosphate ditetradec-7-enoyl in the cytosol. Phosphatidylglycerol synthase (n-C14:1) (EC 2.7.8.5), no gene assigned.
- CTP + 1,2-dihexadecanoyl-sn-glycerol 3-phosphate <-> PPi + CDP-1,2-dihexadecanoylglycerol in the cytosol. CDP-diacylglycerol synthetase (n-C16:0) (EC 2.7.7.41), no gene assigned.
- Glycerol-3-phosphate + CDP-1,2-dihexadecanoylglycerol -> CMP + Phosphatidylglycerophosphate dihexadecanoyl in the cytosol. Phosphatidylglycerol synthase (n-C16:0) (EC 2.7.8.5), no gene assigned.
- CTP + 1,2-dihexadec-9-enoyl-sn-glycerol 3-phosphate <-> PPi + CDP-1,2-dihexadec-9-enoylglycerol in the cytosol. CDP-diacylglycerol synthetase (n-C16:1) (EC 2.7.7.41), no gene assigned.
- Glycerol-3-phosphate + CDP-1,2-dihexadec-9-enoylglycerol <-> CMP + Phosphatidylglycerophosphate dihexadec-9-enoyl in the cytosol. Phosphatidylglycerol synthase (n-C16:1) (EC 2.7.8.5), no gene assigned.
- CTP + 1,2-dioctadecanoyl-sn-glycerol 3-phosphate <-> PPi + CDP-1,2-dioctadecanoylglycerol in the cytosol. CDP-diacylglycerol synthetase (n-C18:0) (EC 2.7.7.41), no gene assigned.
- Glycerol-3-phosphate + CDP-1,2-dioctadecanoylglycerol <-> CMP + Phosphatidylglycerophosphate dioctadecanoyl in the cytosol. Phosphatidylglycerol synthase (n-C18:0) (EC 2.7.8.5), no gene assigned.
- CTP + 1,2-dioctadec-11-enoyl-sn-glycerol 3-phosphate <-> PPi + CDP-1,2-dioctadec-11-enoylglycerol in the cytosol. CDP-diacylglycerol synthetase (n-C18:1) (EC 2.7.7.41), no gene assigned.
- Glycerol-3-phosphate + CDP-1,2-dioctadec-11-enoylglycerol <-> CMP + Phosphatidylglycerophosphate dioctadec-11-enoyl in the cytosol. Phosphatidylglycerol synthase (n-C18:1) (EC 2.7.8.5), no gene assigned.
- CTP + flavodoxin (reduced) <-> H2O + dCTP + flavodoxin (oxidized) in the cytosol. ribonucleoside-triphosphate reductase (CTP) (flavodoxin), no gene assigned.
- NADPH + H+ + flavodoxin (oxidized) <-> NADP + flavodoxin (reduced) in the cytosol. flavodoxin reductase (NADPH) (EC 1.18.1.2), no gene assigned.
- ATP + flavodoxin (reduced) <-> H2O + dATP + flavodoxin (oxidized) in the cytosol. ribonucleoside-triphosphate reductase (ATP) (flavodoxin), no gene assigned.
- H+ + dATP + 3-Phosphoglycerate <-> dADP + 1,3-Bisphospho-D-glycerate in the cytosol. rxn90003 (EC 2.7.2.3), no gene assigned.
- H+ + 3-Phosphoglycerate + dGTP <-> 1,3-Bisphospho-D-glycerate + dGDP in the cytosol. rxn90002 (EC 2.7.2.3), no gene assigned.
- CTP + Mevalonic acid -> CDP + 5-phosphomevalonate in the cytosol. mevalonate kinase (ctp) (EC 2.7.1.36), no gene assigned.
- CTP + L-Cysteine + 4-phosphopantothenate -> Phosphate + H+ + CDP + (R)-4'-Phosphopantothenoyl-L-cysteine in the cytosol. phosphopantothenate-cysteine ligase (EC 6.3.2.5), no gene assigned.
- CTP + 1,2-diisoheptadecanoyl-sn-glycerol 3-phosphate <-> PPi + CDP-1,2-diisoheptadecanoylglycerol in the cytosol. isoheptadecanoyl-phosphatidate cytidylyltransferase (EC 2.7.7.41), no gene assigned.
- Glycerol-3-phosphate + CDP-1,2-diisoheptadecanoylglycerol -> CMP + Diisoheptadecanoylphosphatidylglycerophosphate in the cytosol. isoheptadecanoyl-CDPdiacylglycerol:sn-glycerol-3-phosphate 3-phosphatidyltransferase (EC 2.7.8.5), no gene assigned.
- CTP + 1,2-dianteisoheptadecanoyl-sn-glycerol 3-phosphate <-> PPi + CDP-1,2-dianteisoheptadecanoylglycerol in the cytosol. anteisoheptadecanoyl-phosphatidate cytidylyltransferase (EC 2.7.7.41), no gene assigned.
- Glycerol-3-phosphate + CDP-1,2-dianteisoheptadecanoylglycerol -> CMP + Dianteisoheptadecanoylphosphatidylglycerophosphate in the cytosol. anteisoheptadecanoyl-CDPdiacylglycerol:sn-glycerol-3-phosphate 3-phosphatidyltransferase (EC 2.7.8.5), no gene assigned.
- CTP + 1,2-diisotetradecanoyl-sn-glycerol 3-phosphate <-> PPi + CDP-1,2-diisotetradecanoylglycerol in the cytosol. isotetradecanoyl-phosphatidate cytidylyltransferase (EC 2.7.7.41), no gene assigned.
- Glycerol-3-phosphate + CDP-1,2-diisotetradecanoylglycerol -> CMP + Diisotetradecanoylphosphatidylglycerophosphate in the cytosol. isotetradecanoyl-CDPdiacylglycerol:sn-glycerol-3-phosphate 3-phosphatidyltransferase (EC 2.7.8.5), no gene assigned.
- CTP + 1,2-diisopentadecanoyl-sn-glycerol 3-phosphate <-> PPi + CDP-1,2-diisopentadecanoylglycerol in the cytosol. isopentadecanoyl-phosphatidate cytidylyltransferase (EC 2.7.7.41), no gene assigned.
- Glycerol-3-phosphate + CDP-1,2-diisopentadecanoylglycerol -> CMP + Diisopentadecanoylphosphatidylglycerophosphate in the cytosol. isopentadecanoyl-CDPdiacylglycerol:sn-glycerol-3-phosphate 3-phosphatidyltransferase (EC 2.7.8.5), no gene assigned.
- CTP + 1,2-dianteisopentadecanoyl-sn-glycerol 3-phosphate <-> PPi + CDP-1,2-dianteisopentadecanoylglycerol in the cytosol. anteisopentadecanoyl-phosphatidate cytidylyltransferase (EC 2.7.7.41), no gene assigned.
- Glycerol-3-phosphate + CDP-1,2-dianteisopentadecanoylglycerol -> CMP + Dianteisopentadecanoylphosphatidylglycerophosphate in the cytosol. anteisopentadecanoyl-CDPdiacylglycerol:sn-glycerol-3-phosphate 3-phosphatidyltransferase (EC 2.7.8.5), no gene assigned.
- CTP + 1,2-diisohexadecanoyl-sn-glycerol 3-phosphate <-> PPi + CDP-1,2-diisohexadecanoylglycerol in the cytosol. isohexadecanoyl-phosphatidate cytidylyltransferase (EC 2.7.7.41), no gene assigned.
- Glycerol-3-phosphate + CDP-1,2-diisohexadecanoylglycerol -> CMP + Diisohexadecanoylphosphatidylglycerophosphate in the cytosol. isohexadecanoyl-CDPdiacylglycerol:sn-glycerol-3-phosphate 3-phosphatidyltransferase (EC 2.7.8.5), no gene assigned.
- H2O + S-Ribosylhomocysteine -> D-Ribose + Homocysteine in the cytosol. S-(5-deoxy-D-ribos-5-yl)-L-homocysteine homocysteine-lyase (EC 4.4.1.21), no gene assigned.
- H2O + Nebularine <-> D-Ribose + Purine in the cytosol. N-D-ribosylpurine ribohydrolase (EC 3.2.2.1), no gene assigned.
- Phosphate + H+ + Nebularine <-> Purine + Ribose 1-phosphate in the cytosol. Purine nucleoside:orthophosphate ribosyltransferase (EC 2.4.2.1), no gene assigned.
- Phosphate + N-D-Ribosylpyrimidine <-> Pyrimidine + Ribose 1-phosphate in the cytosol. Pyrimidine-nucleoside:orthophosphate alpha-D-ribosyltransferase (EC 2.4.2.2), no gene assigned.
- Putrescine + Carbamoylphosphate -> Phosphate + 2 H+ + N-Carbamoylputrescine in the cytosol. Carbamoyl-phosphate:putrescine carbamoyltransferase (EC 2.1.3.6), no gene assigned.
- H2O + Lactose-6-phosphate -> Phosphate + H+ + LACT in the cytosol. Lactose 6-phosphate galactohydrolase (EC 3.2.1.23), no gene assigned.
- H2O + LACT -> D-Glucose + Galactose in the cytosol. Lactose galactohydrolase (EC 3.2.1.108, 3.2.1.23), no gene assigned.
- Maltose + Maltohexaose <-> D-Glucose + Maltoheptaose in the cytosol. Amylomaltase (maltohexaose) (EC 2.4.1.25), no gene assigned.
- ATP + D-Glucose -> ADP + beta-D-Glucose 6-phosphate in the cytosol. Glucokinase (EC 2.7.1.2), no gene assigned.
- beta D-Galactose <-> Galactose in the cytosol. aldose-1-epimerase (EC 5.1.3.3), no gene assigned.
- H2O + N-D-Ribosylpyrimidine -> H+ + D-Ribose + Pyrimidine in the cytosol. N-D-Ribosylpyrimidine ribohydrolase (EC 3.2.2.8), no gene assigned.
- H2O + NTP -> Phosphate + H+ + NDP in the cytosol. NTP phosphohydrolase (EC 3.6.1.15), no gene assigned.
- H2O + 3-Lysolecithin -> Carboxylic acid + H+ + Glycerophosphocholine in the cytosol. 2-Acyl-sn-glycero-3-phosphocholine acylhydrolase (EC 3.1.1.5), no gene assigned.
- H2O + Oleate -> (R)-10-Hydroxystearate in the cytosol. (R)-10-Hydroxystearate 10-hydro-lyase (EC 4.2.1.53), no gene assigned.
- dTDPglucose <-> dTDP-galactose in the cytosol. dTDPglucose 4-epimerase (EC 5.1.3.2), no gene assigned.
- 2-Oxo-3-hydroxyisovalerate -> ALCTT in the cytosol. 2-Acetolactate methylmutase (EC 5.4.99.3, 1.1.1.86), no gene assigned.
- H2O + 3'-Ribonucleotide -> Phosphate + H+ + Ribonucleoside in the cytosol. 3'-Ribonucleotide phosphohydrolase (EC 3.1.3.6), no gene assigned.
- H2O + 2',3'-Cyclic nucleotide -> Nucleoside 3'-phosphate in the cytosol. Nucleoside-2',3'-cyclic-phosphate 3'-nucleotidohydrolase (EC 3.1.4.16), no gene assigned.
- H2O + Galactosylglycerol -> Glycerol + Galactose in the cytosol. Galactosylglycerol galactohydrolase (EC 3.2.1.23), no gene assigned.
- H2O + Digalactosylceramide -> Galactose + Cerebroside in the cytosol. Digalactosylceramide galactohydrolase (EC 3.2.1.22), no gene assigned.
- H2O + N-Acetylmuramoyl-Ala <-> L-Alanine + N-Acetyl-D-muramoate in the cytosol. N-Acetylmuramoyl-Ala amidohydrolase (EC 3.5.1.28), no gene assigned.
- H2O + N-Acetylmuramoyl-Ala <-> L-Alanine + N-Acetylmuramate in the cytosol. N-Acetylmuramoyl-Ala amidohydrolase (EC 3.5.1.28), no gene assigned.
- H2O + Globoside -> N-Acetyl-D-chondrosamine + Trihexosylceramide in the cytosol. Trihexosylceramide N-acetylhexosaminohydrolase (EC 3.2.1.52), no gene assigned.
- 3-Phospho-D-erythronate <-> H2O + Phosphoenol-4-deoxy-3-tetrulosonate in the cytosol. 3-Phospho-D-erythronate hydro-lyase (EC 4.2.1.11), no gene assigned.
- NADH + H+ + Androstanolone -> NAD + Androstan-3alpha,17beta-diol in the cytosol. Androstan-3alpha,17beta-diol:NAD+ oxidoreductase (EC 1.1.1.53), no gene assigned.
- H2O + Glycoprotein N-acetyl-D-glucosaminyl-phospho-D-mannose -> N-Acetyl-D-glucosamine + Glycoprotein phospho-D-mannose in the cytosol. Glycoprotein-N-acetyl-D-glucosaminyl-phospho-D-mannose (EC 3.1.4.45), no gene assigned.
- H2O + Glycodeoxycholate <-> Glycine + Deoxycholate in the cytosol. Glycodeoxycholate amidohydrolase (EC 3.5.1.24), no gene assigned.
- H2O + Taurodeoxycholate <-> Taurine + Deoxycholate in the cytosol. Taurodeoxycholate amidohydrolase (EC 3.5.1.24), no gene assigned.
- H2O + 1-Alkenylglycerophosphocholine -> H+ + Glycerophosphocholine + Alkenate in the cytosol. 1-(1-Alkenyl)-sn-glycero-3-phosphocholine acylhydrolase (EC 3.1.1.5), no gene assigned.
- UDP-galactose + N-Acetyllactosamine <-> UDP + alpha-D-Galactosyl-1,3-beta-D-galactosyl-1,4-N-acetyl-D-glucosamine in the cytosol. UDPgalactose:beta-D-galactosyl-1,4-N-acetyl-D-glucosamine (EC 2.4.1.87), no gene assigned.
- UDP-galactose + beta-D-Galactosyl-beta-1,4-N-acetyl-D-glucosaminylglycopeptide <-> UDP + alpha-D-Galactosyl-1,3-D-galactosylbeta-1,4-N-acetyglucosaminyl- glycopeptide in the cytosol. UDPgalactose:beta-D-galactosyl-beta-1,4-N-acetyl-D-glucosaminyl- (EC 2.4.1.87), no gene assigned.
- H2O + ATP + Selenomethionine <-> Phosphate + PPi + Se-Adenosylselenomethionine in the cytosol. ATP:L-methione S-adenosyltransferase (EC 2.5.1.6), no gene assigned.
- NADPH + H+ + GDP-4-oxo-L-rhamnose -> NADP + GDP-L-rhamnose in the cytosol. dTDP-6-deoxy-L-mannose:NADP+ 4-oxidoreductase (EC 1.1.1.133), no gene assigned.
- NAD + 5beta-Cholestane-3alpha,7alpha,26-triol <-> NADH + H+ + 3alpha,7alpha-Dihydroxy-5beta-cholestan-26-al in the cytosol. rxn03282 (EC 1.1.1.1), no gene assigned.
- H2O + Selenocystathionine <-> NH3 + 2-Oxobutyrate + Selenocysteine in the cytosol. Selenocystathionine Lysteine-lyase (deaminating) (EC 4.4.1.1), no gene assigned.
- H2O + GA1 -> Galactose + GA2 in the cytosol. Gal-beta1->3GalNAc-beta1->4Gal-beta1->4Glc-beta1->1'Cer (EC 3.2.1.23), no gene assigned.
- H2O + GA2 -> N-Acetyl-D-chondrosamine + LacCer in the cytosol. beta-D-Galactosyl-1,4-beta-D-glucosylceramide (EC 3.2.1.52), no gene assigned.
- H2O + GQ1 -> Neu5Ac + GT1b in the cytosol. Acylneuraminyl hydrolase (EC 3.2.1.18), no gene assigned.
- H2O + GT1b -> Neu5Ac + GD1b in the cytosol. rxn03467 (EC 3.2.1.18), no gene assigned.
- trans-3-Chloro-2-propene-1-ol -> 2 H+ + 3-Chloroallyl aldehyde in the cytosol. rxn03548 (EC 1.1.1.1), no gene assigned.
- cis-3-Chloro-2-propene-1-ol -> 2 H+ + 3-Chloroallyl aldehyde in the cytosol. rxn03549 (EC 1.1.1.1), no gene assigned.
- Isopentenyldiphosphate + all-trans-Hexaprenyl diphosphate -> PPi + all-trans-Heptaprenyl diphosphate in the cytosol. trans-hexaprenyltranstransferase (EC 2.5.1.30), no gene assigned.
- Isopentenyldiphosphate + all-trans-Heptaprenyl diphosphate -> PPi + Farnesylfarnesylgeraniol in the cytosol. rxn12008 (EC 2.5.1.-), no gene assigned.
- Isopentenyldiphosphate + Farnesylfarnesylgeraniol -> PPi + Solanesyl diphosphate in the cytosol. (E)-octaprenyl-diphosphate:isopentenyl-diphosphate (EC 2.5.1.11), no gene assigned.
- Isopentenyldiphosphate + Solanesyl diphosphate -> PPi + all trans Decaprenyl diphosphate in the cytosol. (E)-nonaprenyl-diphosphate:isopentenyl-diphosphatenonaprenyltranstransferase (EC 2.5.1.-), no gene assigned.
- Isopentenyldiphosphate + all trans Decaprenyl diphosphate -> PPi + Bactoprenyl diphosphate in the cytosol. di-trans,poly-cis-decaprenyl-diphosphate:isopentenyl-diphosphate (EC 2.5.1.31), no gene assigned.
- Undecaprenyl-diphospho-N-acetylmuramoyl--N-acetylglucosamine-L-ala-D-glu-meso-2-6-diaminopimeloyl-D-ala-D-ala + two linked disacharide pentapeptide murein units (uncrosslinked, middle of chain) <-> Bactoprenyl diphosphate + three linked disacharide pentapeptide murein units (uncrosslinked, middle of chain) in the cytosol. murein polymerizing transglycosylase 2 (three linked units), no gene assigned.
- three linked disacharide pentapeptide murein units (uncrosslinked, middle of chain) <-> 2 D-Alanine + three disacharide linked murein units (pentapeptide crosslinked tetrapeptide (A2pm->D-ala) tetrapeptide corsslinked tetrapeptide (A2pm->D-ala)) (middle of chain) in the cytosol. murein crosslinking transpeptidase 1A:(A2pm->D-ala) (periplasm), no gene assigned.
- H2O + two disacharide linked murein units, pentapeptide crosslinked tetrapeptide (A2pm->D-ala) (middle of chain) <-> D-Alanine + two disacharide linked murein units, tetrapeptide corsslinked tetrapeptide (A2pm->D-ala) (middle of chain) in the cytosol. murein D,D-carboxypeptidase (murein5px4p) (periplasm) (EC 3.4.16.4), no gene assigned.
- H2O + three disacharide linked murein units (pentapeptide crosslinked tetrapeptide (A2pm->D-ala) tetrapeptide corsslinked tetrapeptide (A2pm->D-ala)) (middle of chain) <-> D-Alanine + three disacharide linked murein units (tetrapeptide crosslinked tetrapeptide (A2pm->D-ala) & tetrapeptide corsslinked tetrapeptide (A2pm->D-ala)) (middle of chain) in the cytosol. murein D,D-carboxypeptidase (murein5px4px4p) (periplasm) (EC 3.4.16.4), no gene assigned.
- H2O + two linked disacharide pentapeptide murein units (uncrosslinked, middle of chain) <-> D-Alanine + two linked disacharide pentapeptide and tetrapeptide murein units (uncrosslinked, middle of chain) in the cytosol. murein D,D-carboxypeptidase (murein5p5p) (periplasm) (EC 3.4.16.4), no gene assigned.
- H2O + two linked disacharide pentapeptide and tetrapeptide murein units (uncrosslinked, middle of chain) <-> D-Alanine + two linked disacharide tetrapeptide murein units (uncrosslinked, middle of chain) in the cytosol. murein D,D-carboxypeptidase (murein5p4p) (periplasm) (EC 3.4.16.4), no gene assigned.
- H2O + two linked disacharide pentapeptide and tripeptide murein units (uncrosslinked, middle of chain) <-> D-Alanine + two linked disacharide tetrapeptide and tripeptide murein units (uncrosslinked, middle of chain) in the cytosol. murein D,D-carboxypeptidase (murein5p3p) (periplasm) (EC 3.4.16.4), no gene assigned.
- H2O + two linked disacharide tetrapeptide murein units (uncrosslinked, middle of chain) <-> D-Alanine + two linked disacharide tetrapeptide and tripeptide murein units (uncrosslinked, middle of chain) in the cytosol. murein L,D-carboxypeptidase (murein4p4p) (periplasm) (EC 3.4.17.13), no gene assigned.
- H2O + two linked disacharide tetrapeptide and tripeptide murein units (uncrosslinked, middle of chain) <-> D-Alanine + two linked disacharide tripeptide murein units (uncrosslinked, middle of chain) in the cytosol. murein L,D-carboxypeptidase (murein4p3p) (periplasm) (EC 3.4.17.13), no gene assigned.
- 45 ATP + 45 D-Alanine + Prenol-45n teichoic acid -> 45 PPi + 45 AMP + Prenol-45n teichoic acid-alanine substituted in the cytosol. D-alanine-poly(phosphoribitol) ligase (EC 6.1.1.13), no gene assigned.
- Prenol-45n teichoic acid-alanine substituted + Peptidoglycan polymer (n-1 subunits) -> Undecaprenylphosphate + glycerol teichoic acid (n=45), linked, D-ala substituted in the cytosol. Teichoic acid (D-alanine substituted) export (EC 3.6.3.40), no gene assigned.
- H2O + two disacharide linked murein units, pentapeptide crosslinked tetrapeptide (A2pm->D-ala) (middle of chain) <-> two linked disacharide pentapeptide and tetrapeptide murein units (uncrosslinked, middle of chain) in the cytosol. murein D,D-endopeptidase (murein5px4p) (periplasm), no gene assigned.
- NADH + H+ + L-Sorbose -> NAD + L-Iditol in the cytosol. L-iditol:NAD+ 2-oxidoreductase (EC 1.1.1.14), no gene assigned.
- NADPH + H+ + CoA-disulfide -> NADP + 2 CoA in the cytosol. CoA:NADP+ oxidoreductase (EC 1.8.1.14), no gene assigned.
- H2O + 5'-Ribonucleotide -> Phosphate + H+ + Ribonucleoside in the cytosol. 5'-ribonucleotide phosphohydrolase (EC 3.1.3.5), no gene assigned.
- ATP + CoA + H+ + fa1 -> PPi + AMP + fa1coa in the cytosol. FACOAL140(ISO) (EC 6.2.1.3), no gene assigned.
- Glycerol-3-phosphate + 0.1 Palmitoyl-CoA + 0.03 strcoa + 0.03 Myristoyl-CoA + 0.07 fa11coa + 0.17 fa12coa + 0.01 fa1coa + 0.2 fa3coa + 0.34 fa4coa + 0.05 fa6coa <-> CoA + 0.01 1ag3p_BS in the cytosol. G3POA_BS (EC 2.3.1.15), no gene assigned.
- Glycerol-3-phosphate + 0.1 Palmitoyl-CoA + 0.03 strcoa + 0.03 Myristoyl-CoA + 0.07 Iso-C17:0 CoA + 0.17 Anteiso-C17:0 CoA + 0.01 Iso-C14:0 CoA + 0.2 Iso-C15:0 CoA + 0.34 Anteiso-C15:0 CoA + 0.05 Iso-C16:0 CoA <-> CoA + 0.01 1ag3p_BS in the cytosol. glycerol-3-phosphate O-acyltransferase (EC 2.3.1.15), no gene assigned.
- Glycerol-3-phosphate + fa1coa -> CoA + 1-isotetradecanoyl-sn-glycerol 3-phosphate in the cytosol. isotetradecanoyl-glycerol-3-phosphate O-acyltransferase (EC 2.3.1.15), no gene assigned.
- fa1coa + 1-isotetradecanoyl-sn-glycerol 3-phosphate -> CoA + 1,2-diisotetradecanoyl-sn-glycerol 3-phosphate in the cytosol. isotetradecanoyl-1-acylglycerol-3-phosphate O-acyltransferase (EC 2.3.1.51), no gene assigned.
- ATP + CoA + H+ + fa4 -> PPi + AMP + fa4coa in the cytosol. FACOAL150(anteiso) (EC 6.2.1.3), no gene assigned.
- Glycerol-3-phosphate + fa4coa -> CoA + 1-anteisopentadecanoyl-sn-glycerol 3-phosphate in the cytosol. anteisopentadecanoyl-glycerol-3-phosphate O-acyltransferase (EC 2.3.1.15), no gene assigned.
- fa4coa + 1-anteisopentadecanoyl-sn-glycerol 3-phosphate -> CoA + 1,2-dianteisopentadecanoyl-sn-glycerol 3-phosphate in the cytosol. anteisopentadecanoyl-1-acylglycerol-3-phosphate O-acyltransferase (EC 2.3.1.51), no gene assigned.
- ATP + CoA + H+ + fa3 -> PPi + AMP + fa3coa in the cytosol. FACOAL150(ISO) (EC 6.2.1.3), no gene assigned.
- Glycerol-3-phosphate + fa3coa -> CoA + 1-isopentadecanoyl-sn-glycerol 3-phosphate in the cytosol. isopentadecanoyl-glycerol-3-phosphate O-acyltransferase (EC 2.3.1.15), no gene assigned.
- fa3coa + 1-isopentadecanoyl-sn-glycerol 3-phosphate -> CoA + 1,2-diisopentadecanoyl-sn-glycerol 3-phosphate in the cytosol. isopentadecanoyl-1-acylglycerol-3-phosphate O-acyltransferase (EC 2.3.1.51), no gene assigned.
- ATP + CoA + H+ + fa6 -> PPi + AMP + fa6coa in the cytosol. FACOAL160(ISO) (EC 6.2.1.3), no gene assigned.
- Glycerol-3-phosphate + fa6coa -> CoA + 1-isohexadecanoyl-sn-glycerol 3-phosphate in the cytosol. isohexadecanoyl-glycerol-3-phosphate O-acyltransferase (EC 2.3.1.15), no gene assigned.
- fa6coa + 1-isohexadecanoyl-sn-glycerol 3-phosphate -> CoA + 1,2-diisohexadecanoyl-sn-glycerol 3-phosphate in the cytosol. isohexadecanoyl-1-acylglycerol-3-phosphate O-acyltransferase (EC 2.3.1.51), no gene assigned.
- ATP + CoA + H+ + fa12 -> PPi + AMP + fa12coa in the cytosol. FACOAL170(anteiso) (EC 6.2.1.3), no gene assigned.
- Glycerol-3-phosphate + fa12coa -> CoA + 1-anteisoheptadecanoyl-sn-glycerol 3-phosphate in the cytosol. anteisoheptadecanoyl-glycerol-3-phosphate O-acyltransferase (EC 2.3.1.15), no gene assigned.
- fa12coa + 1-anteisoheptadecanoyl-sn-glycerol 3-phosphate -> CoA + 1,2-dianteisoheptadecanoyl-sn-glycerol 3-phosphate in the cytosol. anteisoheptadecanoyl-1-acylglycerol-3-phosphate O-acyltransferase (EC 2.3.1.51), no gene assigned.
- ATP + CoA + H+ + fa11 -> PPi + AMP + fa11coa in the cytosol. FACOAL170(ISO) (EC 6.2.1.3), no gene assigned.
- Glycerol-3-phosphate + fa11coa -> CoA + 1-isoheptadecanoyl-sn-glycerol 3-phosphate in the cytosol. isoheptadecanoyl-glycerol-3-phosphate O-acyltransferase (EC 2.3.1.15), no gene assigned.
- fa11coa + 1-isoheptadecanoyl-sn-glycerol 3-phosphate -> CoA + 1,2-diisoheptadecanoyl-sn-glycerol 3-phosphate in the cytosol. isoheptadecanoyl-1-acylglycerol-3-phosphate O-acyltransferase (EC 2.3.1.51), no gene assigned.
- H2S2O3 + O-Acetyl-L-serine + trdrd -> Acetate + Sulfite + L-Cysteine + trdox in the cytosol. cysteine synthase (Thiosulfate) (EC 4.2.99.8, 2.5.1.47, 2.5.1.49), no gene assigned.
- NADH + NH3 + 2-Oxo acid -> H2O + NAD + alpha-Amino acid in the cytosol. rxn05778 (EC 1.4.1.1, 1.4.1.2, 1.4.1.3, 1.4.1.4, 1.4.1.5, 1.4.1.7, 1.4.1.8, 1.4.1.9, 1.4.1.10, 1.4.1.12, 1.4.1.15, 1.4.1.19, 1.4.1.20), no gene assigned.
- NADPH + NH3 + 2-Oxo acid -> H2O + NADP + alpha-Amino acid in the cytosol. rxn05779 (EC 1.4.1.1, 1.4.1.2, 1.4.1.3, 1.4.1.4, 1.4.1.5, 1.4.1.7, 1.4.1.8, 1.4.1.9, 1.4.1.10, 1.4.1.12, 1.4.1.15, 1.4.1.19, 1.4.1.20), no gene assigned.
- NADH + H+ + Ketone -> NAD + Secondary alcohol in the cytosol. Secondary_alcohol:NAD+ oxidoreductase (EC 1.1.1.1), no gene assigned.
- 2 H2O + Lecithin -> 2 Carboxylic acid + 2 H+ + Glycerophosphocholine in the cytosol. 2-Lysophosphatidylcholine acylhydrolase (EC 3.1.1.5), no gene assigned.
- NADH + H+ + trans-2,3-Dehydroacyl-[acyl-carrier protein] -> NAD + Acyl-[acyl-carrier protein] in the cytosol. acyl-[acyl-carrier-protein]:NAD+ oxidoreductase (EC 1.3.1.9), no gene assigned.
- NADPH + H+ + trans-2,3-Dehydroacyl-[acyl-carrier protein] -> NADP + Acyl-[acyl-carrier protein] in the cytosol. Acyl-[acyl-carrier protein]:NADP+ oxidoreductase (A-specific) (EC 1.3.1.10, 1.3.1.39), no gene assigned.
- NADH + H+ + Q -> NAD + QH2 in the cytosol. NADH:ubiquinone oxidoreductase (EC 1.6.5.3), no gene assigned.
- UDP-galactose + beta-D-Galactosyl-1,4-N-acetyl-D-glucosaminyl-R <-> UDP + alpha-D-Galactosyl-1,3-beta-D-galactosyl-1,4-N-acetyl-D- glucosaminyl-R in the cytosol. UDPgalactose:beta-D-galactosyl-1,4-N-acetyl-D-glucosaminide (EC 2.4.1.87), no gene assigned.
- S-Adenosyl-L-methionine + DNA adenine -> S-Adenosyl-homocysteine + H+ + DNA 6-methylaminopurine in the cytosol. rxn06285 (EC 2.1.1.72), no gene assigned.
- 2 S-Adenosyl-L-methionine + UroporphyrinogenIII <-> 2 S-Adenosyl-homocysteine + 4 H+ + Sirohydrochlorin in the cytosol. uroporphyrinogen methyltransferase (EC 2.1.1.107), no gene assigned.
- Fe2+ + Sirohydrochlorin <-> 2 H+ + Siroheme in the cytosol. sirohydrochlorin ferrochelatase, no gene assigned.
- tRNA uridine -> tRNA pseudouridine in the cytosol. tRNA-uridine uracilmutase (EC 5.4.99.12), no gene assigned.
- H2O + alpha-L-Fucoside -> Alcohol + L-Fucose in the cytosol. alpha-L-fucoside fucohydrolase (EC 3.2.1.51), no gene assigned.
- H2O + Alcohol + R-S-S-R -> 2 RSH + ROOH in the cytosol. thiol-containing-reductant:hydroperoxide oxidoreductase (EC 1.11.1.15), no gene assigned.